EMBL GEMs Bacteroides uniformis ATCC 8492: Threonine and Lysine Metabolism
Organism: Bacteroides uniformis ATCC 8492
13 reactions and 13 genes.
The model file names no subsystems; reactions are grouped by the subsystem or pathway that their identifiers have in BiGG, VMH, KEGG or MetaCyc, so a group may be only a fragment of its pathway.

- L-Aspartate + ATP <-> 4-Phospho-L-aspartate + ADP in the cytosol. Aspartate kinase (EC 2.7.2.4), encoded by thrA [WP_005828504_1] or QWU49_RS16960 [WP_005831418_1] or QWU49_RS01990 [WP_008662927_1].
- L-Aspartate 4-semialdehyde + NADP+ + Phosphate <-> 4-Phospho-L-aspartate + H+ + NADPH in the cytosol. Aspartate-semialdehyde dehydrogenase (EC 1.2.1.11), encoded by QWU49_RS02585 [WP_005824925_1].
- L-Allo-threonine + NADP+ <-> L-2-Amino-3-oxobutanoate + H+ + NADPH in the cytosol. L-allo-threonine dehydrogenase (EC 1.1.1.381), encoded by QWU49_RS12215 [WP_034525612_1].
- L-Homoserine + NADP+ <-> L-Aspartate 4-semialdehyde + H+ + NADPH in the cytosol. Homoserine dehydrogenase (NADPH) (EC 1.1.1.3), encoded by thrA [WP_005828504_1].
- L-Aspartate 4-semialdehyde + Pyruvate -> 2,3-Dihydrodipicolinate + H+ + 2 H2O in the cytosol. Dihydrodipicolinate synthase, encoded by dapA [WP_005827769_1].
- 2,3-Dihydrodipicolinate + H+ + NADPH -> NADP+ + 2,3,4,5-Tetrahydrodipicolinate in the cytosol. Dihydrodipicolinate reductase (NADPH) (EC 1.3.1.26), encoded by dapB [WP_005826055_1].
- H2O + Succinyl-CoA + 2,3,4,5-Tetrahydrodipicolinate -> CoA + N-Succinyl-2-L-amino-6-oxoheptanedioate in the cytosol. Tetrahydrodipicolinate succinylase (EC 2.3.1.117), encoded by QWU49_RS12430 [WP_005828193_1] or QWU49_RS12470 [WP_005828213_1].
- 2-Oxoglutarate + N-Succinyl-LL-2,6-diaminoheptanedioate <-> L-Glutamate + N-Succinyl-2-L-amino-6-oxoheptanedioate in the cytosol. Succinyldiaminopimelate transaminase (EC 2.6.1.17), encoded by QWU49_RS00745 [WP_005830000_1].
- ATP + L-Homoserine -> ADP + H+ + O-Phospho-L-homoserine in the cytosol. Homoserine kinase (EC 2.7.1.39), no gene assigned.
- H2O + O-Phospho-L-homoserine -> Phosphate + L-Threonine in the cytosol. Threonine synthase (EC 4.2.3.1), encoded by thrC [WP_005828500_1].
- H2O + N-Succinyl-LL-2,6-diaminoheptanedioate -> LL-2,6-Diaminoheptanedioate + Succinate in the cytosol. Succinyl-diaminopimelate desuccinylase (EC 3.5.1.18), no gene assigned.
- LL-2,6-Diaminoheptanedioate <-> Meso-2,6-Diaminoheptanedioate in the cytosol. Diaminopimelate epimerase (EC 5.1.1.7), encoded by dapF [WP_005827555_1].
- Meso-2,6-Diaminoheptanedioate + H+ -> CO2 + L-Lysine in the cytosol. Diaminopimelate decarboxylase (EC 4.1.1.20), encoded by lysA [WP_005831416_1].

Genes: QWU49_RS02585, thrA, QWU49_RS16960, QWU49_RS01990, QWU49_RS12215, lysA, dapF, dapB, dapA, QWU49_RS00745, QWU49_RS12430, QWU49_RS12470, thrC